Reactions with no subsystem in an organism or community that the file does not name
Subsystem of SRR9205920.asm1 (Gibbons-Lab/2021_microbiome_course_data), a genome-scale metabolic model of an organism or community that the file does not name. It holds 43 reactions and 30 genes.

1. Aryl alcohol dehydrogenase (AALDH)
   Nicotinamide adenine dinucleotide - reduced + Phenylacetaldehyde <=> Nicotinamide adenine dinucleotide + Phenylethyl alcohol  (cytosol)
   Genes: k141_95_131

2. Phosphoadenylyl selenate reductase  thioredoxin (ADSELR)
   3'-Phosphoadenylylselenate + Reduced thioredoxin => 2 H+ + Adenosine 3',5'-bisphosphate + Selenite + Oxidized thioredoxin  (cytosol)
   Genes: k141_144_35 or k141_34_44

3. Phosphomethylpyrimidine synthase (AHMMPS2)
   5-amino-1-(5-phospho-D-ribosyl)imidazole + S-Adenosyl-L-methionine => 4-Amino-2-methyl-5-phosphomethylpyrimidine + Carbon monoxide + 5'-Deoxyadenosine + Formate + H+ + L-Methionine  (cytosol)
   Genes: k141_172_119

4. 4-amino-5-hydroxymethyl-2-methylpyrimidine 5-phosphotransferase (ATP) (AHMMPDPT)
   4-Amino-2-methyl-5-phosphomethylpyrimidine + ATP => 2-Methyl-4-amino-5-hydroxymethylpyrimidine diphosphate + ADP + H+  (cytosol)

5. Biomass reaction (Growth)
   0.000223 10-Formyltetrahydrofolate + 0.513689 L-Alanine + 0.000223 S-Adenosyl-L-methionine + 0.295792 L-Arginine + 0.241055 L-Asparagine + 0.241055 L-Aspartate + 54.1248 ATP + 0.005205 Calcium + 0.005205 Chloride + 0.000576 Coenzyme A + 0.0001 Co2+ + 0.133508 CTP + 0.000709 Copper + 0.09158 L-Cysteine + 0.026166 DATP + 0.027017 DCTP + 0.027017 DGTP + 0.026166 DTTP + 0.000223 Flavin adenine dinucleotide oxidized + 0.006715 Fe2+ + 0.007808 Iron (Fe3+) + 0.26316 L-Glutamine + 0.26316 L-Glutamate + 0.612638 Glycine + 0.215096 GTP + 48.6015 H2O + 0.094738 L-Histidine + 0.290529 L-Isoleucine + 0.195193 Potassium + 0.450531 L-Leucine + 0.343161 L-Lysine + 0.153686 L-Methionine + 0.008675 Magnesium + 0.000223 5,10-Methylenetetrahydrofolate + 0.000691 Manganese + 0.0001 Menaquinol 8 + 0.001831 Nicotinamide adenine dinucleotide + 0.000447 Nicotinamide adenine dinucleotide phosphate + 0.185265 L-Phenylalanine + 0.221055 L-Proline + 0.000223 Pyridoxal 5'-phosphate + 0.000223 Riboflavin C17H20N4O6 + 0.215792 L-Serine + 0.004338 Sulfate + 0.000223 5,6,7,8-Tetrahydrofolate + 0.000223 Thiamine diphosphate + 0.253687 L-Threonine + 0.056843 L-Tryptophan + 0.137896 L-Tyrosine + 0.1 Undecaprenyl-diphospho-N-acetylmuramoyl-(N-acetylglucosamine)-L-ala-D-glu-meso-2,6-diaminopimeloyl-D-ala-D-ala + 0.144104 UTP + 0.423162 L-Valine + 0.000341 Zinc => 53.95 ADP + 53.95 H+ + 53.9457 Phosphate + 0.773903 Diphosphate  (cytosol)

6. Anthranilate synthase (NH3) (ANSN)
   Chorismate + Ammonia => Anthranilate + H2O + Pyruvate  (cytosol)
   Genes: k141_182_20 and k141_182_21

7. Pyruvate acetaldehydetransferase (decarboxylating) (ACLSa_1)
   2 H+ + Pyruvate + Thiamine diphosphate => 2-(alpha-Hydroxyethyl)thiamine diphosphate + CO2  (cytosol)
   Genes: k141_188_16 and k141_188_17

8. 2-aceto-2-hydroxybutanoate synthase (ACHBS2)
   2-(alpha-Hydroxyethyl)thiamine diphosphate + 2-Oxobutanoate => (S)-2-Aceto-2-hydroxybutanoate + H+ + Thiamine diphosphate  (cytosol)
   Genes: k141_188_16 and k141_188_17

9. PDC
   2-(alpha-Hydroxyethyl)thiamine diphosphate <=> Acetaldehyde + Thiamine diphosphate  (cytosol)

10. Acetolactate synthase (ACLSb_1)
   2-(alpha-Hydroxyethyl)thiamine diphosphate + Pyruvate => (S)-2-Acetolactate + H+ + Thiamine diphosphate  (cytosol)
   Genes: k141_188_16 and k141_188_17

11. L-alanine dehydrogenase (ALAD_L2)
   2 H+ + Nicotinamide adenine dinucleotide - reduced + Ammonia + Pyruvate => L-Alanine + H2O + Nicotinamide adenine dinucleotide  (cytosol)
   Genes: k141_78_23

12. L-aspartate oxidase (deaminating; oxaloacetate) (ASPO5_2)
   L-Aspartate + H2O + O2 => Hydrogen peroxide + H+ + Ammonia + Oxaloacetate  (cytosol)
   Genes: k141_9_3

13. Catalase  periplasm (CATpp)
   2 Hydrogen peroxide => 2 H2O + O2  (periplasm)
   Genes: k141_211_6

14. CTP synthase (NH3) (CTPS1_2)
   ATP + Ammonia + UTP => ADP + CTP + H+ + Phosphate  (cytosol)
   Genes: k141_187_39

15. FGFT
   N2-Formyl-N1-(5-phospho-D-ribosyl)glycinamide + 2 H+ + 5,6,7,8-Tetrahydrofolate => N1-(5-Phospho-D-ribosyl)glycinamide + H2O + 5,10-Methenyltetrahydrofolate  (cytosol)
   Genes: k141_70_57

16. Flavodoxin reductase (NADPH) (FLDR), EC 1.19.1.1
   Flavodoxin (oxidized) - obsolete + H+ + Nicotinamide adenine dinucleotide phosphate - reduced => Flavodoxin (reduced) - obsolete + Nicotinamide adenine dinucleotide phosphate  (cytosol)
   Genes: k141_113_6

17. Aldose 1 epimerase (GALM)
   D-Galactose <=> Alpha D galactose  (cytosol)
   Genes: k141_218_39

18. Galactokinase (GALK2)
   Alpha D galactose + ATP => ADP + Alpha-D-Galactose 1-phosphate + H+  (cytosol)
   Genes: k141_218_37

19. Glutamine synthetase (GLNS_1)
   ATP + L-Glutamate + Ammonia => ADP + L-Glutamine + Phosphate  (cytosol)
   Genes: k141_29_14 or k141_49_17

20. Glutamyl tRNA synthetase (GLUTRS_2)
   ATP + L-Glutamate + TRNA (Glu) => AMP + L-Glutamyl-tRNA(Glu) + Diphosphate  (cytosol)
   Genes: k141_92_60

21. Glycine oxidoreductase (NADH) (GOR1)
   Glyoxylate + 2 H+ + Nicotinamide adenine dinucleotide - reduced + Ammonia => Glycine + H2O + Nicotinamide adenine dinucleotide  (cytosol)
   Genes: k141_78_23

22. Glutaredoxin reductase (GRXR), EC 1.8.4.2
   Glutaredoxin (oxidized) + 2 Reduced glutathione => Glutaredoxin (reduced) + Oxidized glutathione  (cytosol)

23. Carboxylic acid dissociation (H2CO3D2)
   H+ + Bicarbonate <=> Carbonic acid  (cytosol)
   Genes: none (spontaneous)

24. Histidinol dehydrogenase (HISTDa_1)
   L-Histidinol + Nicotinamide adenine dinucleotide => 2 H+ + L-Histidinal + Nicotinamide adenine dinucleotide - reduced  (cytosol)
   Genes: k141_144_2

25. Histidinal dehydrogenase (HISTDb_1)
   H2O + L-Histidinal + Nicotinamide adenine dinucleotide => H+ + L-Histidine + Nicotinamide adenine dinucleotide - reduced  (cytosol)
   Genes: k141_144_2

26. 2C-methyl-D-erythritol 2,4 cyclodiphosphate dehydratase (FRDX) (MECDPDH3_syn)
   2-C-methyl-D-erythritol 2,4-cyclodiphosphate + 2 Reduced ferredoxin + H+ => 2 Oxidized ferredoxin + 1-hydroxy-2-methyl-2-(E)-butenyl 4-diphosphate + H2O  (cytosol)
   Genes: k141_92_200

27. NADH peroxidase (NADHPO), EC 1.11.1.1
   Hydrogen peroxide + H+ + Nicotinamide adenine dinucleotide - reduced => 2 H2O + Nicotinamide adenine dinucleotide  (cytosol)
   Genes: k141_78_41 or (k141_71_61 and k141_71_62)

28. NADH oxidase (NOX), EC 1.6.3.1, 1.6.3.3
   H+ + Nicotinamide adenine dinucleotide - reduced + O2 => Hydrogen peroxide + Nicotinamide adenine dinucleotide  (cytosol)
   Genes: k141_78_41

29. Pyrodoxine-5-phosphate synthase a (PDX5PSa)
   Nicotinamide adenine dinucleotide + O-Phospho-4-hydroxy-L-threonine => 2-Amino-3-oxo-4-phosphonooxybutyrate + H+ + Nicotinamide adenine dinucleotide - reduced  (cytosol)
   Genes: k141_61_13

30. Pyrodoxine-5-phosphate synthase b (PDX5PSb)
   2-Amino-3-oxo-4-phosphonooxybutyrate + H+ => 3-Amino-2-oxopropyl phosphate + CO2  (cytosol)

31. Pyrodoxine-5-phosphate synthase c (PDX5PSc)
   3-Amino-2-oxopropyl phosphate + 1-deoxy-D-xylulose 5-phosphate <=> 2 H2O + H+ + Pyridoxine 5'-phosphate + Phosphate  (cytosol)
   Genes: k141_172_61

32. Prenyl transferase (PREN)
   Farnesyl diphosphate + 4 Isopentenyl diphosphate => All-trans-Heptaprenyl diphosphate + 4 Diphosphate  (cytosol)
   Genes: k141_24_8

33. Tryptophan synthase (TRPS3_1)
   C'-(3-Indolyl)-glycerol 3-phosphate => Glyceraldehyde 3-phosphate + Indole  (cytosol)
   Genes: k141_182_16 and k141_182_22

34. Tryptophan synthase (TRPS2_1)
   Indole + L-Serine <=> H2O + L-Tryptophan  (cytosol)
   Genes: k141_182_16 and k141_182_22

35. Aromatic amino acid aminotransferase phenylalanine (araphe3)
   Indolepyruvate + L-Phenylalanine <=> Phenylpyruvate + L-Tryptophan  (cytosol)
   Genes: k141_247_58

36. Aromatic amino acid aminotransferase phenylalanine (araphe1)
   4-Methyl-2-oxopentanoate + L-Phenylalanine <=> L-Leucine + Phenylpyruvate  (cytosol)
   Genes: k141_247_58

37. Aromatic amino acid aminotransferase tryptophan (aratry1)
   4-Methyl-2-oxopentanoate + L-Tryptophan <=> Indolepyruvate + L-Leucine  (cytosol)
   Genes: k141_247_58

38. Aromatic amino acid aminotransferase tryptophan (aratry2)
   (S)-3-Methyl-2-oxopentanoate + L-Tryptophan <=> L-Isoleucine + Indolepyruvate  (cytosol)
   Genes: k141_247_58

39. Aromatic amino acid aminotransferase phenylalanine (araphe2)
   (S)-3-Methyl-2-oxopentanoate + L-Phenylalanine <=> L-Isoleucine + Phenylpyruvate  (cytosol)
   Genes: k141_247_58

40. Aromatic amino acid aminotransferase tyrosine (aratyr2)
   (S)-3-Methyl-2-oxopentanoate + L-Tyrosine <=> 3-(4-Hydroxyphenyl)pyruvate + L-Isoleucine  (cytosol)
   Genes: k141_247_58

41. Aromatic amino acid aminotransferase tyrosine (aratyr1)
   4-Methyl-2-oxopentanoate + L-Tyrosine <=> 3-(4-Hydroxyphenyl)pyruvate + L-Leucine  (cytosol)
   Genes: k141_247_58

42. Aromatic amino acid aminotransferase tyrosine (aratyr3)
   Phenylpyruvate + L-Tyrosine <=> 3-(4-Hydroxyphenyl)pyruvate + L-Phenylalanine  (cytosol)
   Genes: k141_247_58

43. Aromatic amino acid aminotransferase tyrosine (aratyr4)
   Indolepyruvate + L-Tyrosine <=> 3-(4-Hydroxyphenyl)pyruvate + L-Tryptophan  (cytosol)
   Genes: k141_247_58

Genes: k141_95_131, k141_188_16, k141_188_17, k141_144_35, k141_34_44, k141_172_119, k141_78_23, k141_182_20, k141_182_21, k141_9_3, k141_211_6, k141_187_39, k141_70_57, k141_113_6, k141_218_37, k141_218_39, k141_29_14, k141_49_17, k141_92_60, k141_144_2, k141_92_200, k141_78_41, k141_71_61, k141_71_62, k141_61_13, k141_172_61, k141_24_8, k141_182_16, k141_182_22, k141_247_58